One subsystem of blankName (bioengtaltech/eciYali5-GEM), a genome-scale metabolic model of Yarrowia lipolytica CLIB122: 8 reactions.

reaction | equation | compartment | EC | gene rule | PMID
phosphatidate transport, ER membrane-mitochondrial membrane | phosphatidate [endoplasmic reticulum membrane] -> phosphatidate [mitochondrial membrane] | several | - | - | -
phosphatidate transport, ER membrane-mitochondrial membrane (reversible) | phosphatidate [mitochondrial membrane] -> phosphatidate [endoplasmic reticulum membrane] | several | - | - | -
phosphatidyl-L-serine transport, ER membrane-mitochondrial membrane | phosphatidyl-L-serine [endoplasmic reticulum membrane] -> phosphatidyl-L-serine [mitochondrial membrane] | several | - | - | -
phosphatidyl-L-serine transport, ER membrane-mitochondrial membrane (reversible) | phosphatidyl-L-serine [mitochondrial membrane] -> phosphatidyl-L-serine [endoplasmic reticulum membrane] | several | - | - | -
phosphatidylethanolamine transport, mitochondrial membrane-ER membrane | phosphatidylethanolamine [mitochondrial membrane] -> phosphatidylethanolamine [endoplasmic reticulum membrane] | several | - | - | -
phosphatidylethanolamine transport, mitochondrial membrane-ER membrane (reversible) | phosphatidylethanolamine [endoplasmic reticulum membrane] -> phosphatidylethanolamine [mitochondrial membrane] | several | - | - | -
phosphatidylcholine transport, ER membrane-mitochondrial membrane | phosphatidylcholine [endoplasmic reticulum membrane] -> phosphatidylcholine [mitochondrial membrane] | several | - | - | -
phosphatidylcholine transport, ER membrane-mitochondrial membrane (reversible) | phosphatidylcholine [mitochondrial membrane] -> phosphatidylcholine [endoplasmic reticulum membrane] | several | - | - | -

Subsystem: Transport, ER membrane to mitochondrial membrane